Acylglycerides metabolism in Homo sapiens
Subsystem of ecModel (SysBioChalmers/EnzymeConstrained_humanModels), a genome-scale metabolic model of Homo sapiens. It holds 121 reactions and 26 genes.

reaction | equation | compartment | EC | gene rule | PMID
arm_HMR_0001: (arm) | chylomicron → pmet_HMR_0001 | extracellular | - | MGLL or ABHD12 or SDC1 or HSPG2 or ABHD6 or GPIHBP1 | -
HMR_0001No1: (No1) | pmet_HMR_0001 + 0.00024582 prot_Q99685 → chylomicron remnant + 77243 TAG-chylomicron pool | extracellular | - | MGLL | -
HMR_0001No2: (No2) | pmet_HMR_0001 + 0.00024582 prot_Q8N2K0 → chylomicron remnant + 77243 TAG-chylomicron pool | extracellular | - | ABHD12 | -
HMR_0001No3: (No3) | pmet_HMR_0001 + 0.00024582 prot_P18827 → chylomicron remnant + 77243 TAG-chylomicron pool | extracellular | - | SDC1 | -
HMR_0001No4: (No4) | pmet_HMR_0001 + 0.00024582 prot_P98160 → chylomicron remnant + 77243 TAG-chylomicron pool | extracellular | - | HSPG2 | -
HMR_0001No5: (No5) | pmet_HMR_0001 + 0.00024582 prot_Q9BV23 → chylomicron remnant + 77243 TAG-chylomicron pool | extracellular | - | ABHD6 | -
HMR_0001No6: (No6) | pmet_HMR_0001 + 0.00024582 prot_Q8IV16 → chylomicron remnant + 77243 TAG-chylomicron pool | extracellular | - | GPIHBP1 | -
arm_HMR_0003: (arm) | 1,2-diacylglycerol-chylomicron pool + H2O → pmet_HMR_0003 | extracellular | - | PNPLA4 or LIPE or LIPG or AADAC or DAGLA or DAGLB or PNPLA2 or PNLIPRP2 | -
HMR_0003No1: (No1) | pmet_HMR_0003 + 3.1095e-08 prot_P41247 → 1-acylglycerol-chylomicron pool + fatty acid-chylomicron pool | extracellular | - | PNPLA4 | -
HMR_0003No2: (No2) | pmet_HMR_0003 + 3.4722e-07 prot_Q05469 → 1-acylglycerol-chylomicron pool + fatty acid-chylomicron pool | extracellular | - | LIPE | -
HMR_0003No3: (No3) | pmet_HMR_0003 + 3.1095e-08 prot_Q9Y5X9 → 1-acylglycerol-chylomicron pool + fatty acid-chylomicron pool | extracellular | - | LIPG | -
HMR_0003No4: (No4) | pmet_HMR_0003 + 3.1095e-08 prot_P22760 → 1-acylglycerol-chylomicron pool + fatty acid-chylomicron pool | extracellular | - | AADAC | -
HMR_0003No5: (No5) | pmet_HMR_0003 + 4.2735e-08 prot_Q9Y4D2 → 1-acylglycerol-chylomicron pool + fatty acid-chylomicron pool | extracellular | - | DAGLA | -
HMR_0003No6: (No6) | pmet_HMR_0003 + 4.2735e-08 prot_Q8NCG7 → 1-acylglycerol-chylomicron pool + fatty acid-chylomicron pool | extracellular | - | DAGLB | -
HMR_0003No7: (No7) | pmet_HMR_0003 + 3.1095e-08 prot_Q96AD5 → 1-acylglycerol-chylomicron pool + fatty acid-chylomicron pool | extracellular | - | PNPLA2 | -
HMR_0003No8: (No8) | pmet_HMR_0003 + 3.1095e-08 prot_P54317 → 1-acylglycerol-chylomicron pool + fatty acid-chylomicron pool | extracellular | - | PNLIPRP2 | -
arm_HMR_0005: (arm) | 1-acylglycerol-chylomicron pool + H2O → pmet_HMR_0005 | cytosol | - | MGLL or ABHD12 or ABHD6 | -
HMR_0005No1: (No1) | 0.00024582 prot_Q99685 [extracellular] + pmet_HMR_0005 [cytosol] → fatty acid-LD-TG1 pool [cytosol] + glycerol [cytosol] | several | - | MGLL | -
HMR_0005No2: (No2) | 0.00024582 prot_Q8N2K0 [extracellular] + pmet_HMR_0005 [cytosol] → fatty acid-LD-TG1 pool [cytosol] + glycerol [cytosol] | several | - | ABHD12 | -
HMR_0005No3: (No3) | 0.00024582 prot_Q9BV23 [extracellular] + pmet_HMR_0005 [cytosol] → fatty acid-LD-TG1 pool [cytosol] + glycerol [cytosol] | several | - | ABHD6 | -
HMR_0449No1: (No1) | FAD [mitochondria] + sn-glycerol-3-phosphate [mitochondria] + 8.3417e-06 prot_P43304 [extracellular] → DHAP [mitochondria] + FADH2 [mitochondria] | several | - | GPD2 | -
arm_HMR_0668: (arm) | 1,2-diacylglycerol-LD-PI pool + H2O → pmet_HMR_0668 | cytosol | - | PNPLA4 or LIPE or LIPG or AADAC or DAGLA or DAGLB or PNPLA2 or PNLIPRP2 | -
HMR_0668No1: (No1) | 3.1095e-08 prot_P41247 [extracellular] + pmet_HMR_0668 [cytosol] → 1-acylglycerol-LD-PI pool [cytosol] + fatty acid-LD-PI pool [cytosol] | several | - | PNPLA4 | -
arm_HMR_0683: (arm) | 1-acylglycerol-LD-PI pool + H2O → pmet_HMR_0683 | cytosol | - | MGLL or ABHD12 or ABHD6 | -
HMR_0683No1: (No1) | 0.00024582 prot_Q99685 [extracellular] + pmet_HMR_0683 [cytosol] → fatty acid-LD-PI pool [cytosol] + glycerol [cytosol] | several | - | MGLL | -
HMR_0683No2: (No2) | 0.00024582 prot_Q8N2K0 [extracellular] + pmet_HMR_0683 [cytosol] → fatty acid-LD-PI pool [cytosol] + glycerol [cytosol] | several | - | ABHD12 | -
HMR_0683No3: (No3) | 0.00024582 prot_Q9BV23 [extracellular] + pmet_HMR_0683 [cytosol] → fatty acid-LD-PI pool [cytosol] + glycerol [cytosol] | several | - | ABHD6 | -
HMR_0668No2: (No2) | 3.4722e-07 prot_Q05469 [extracellular] + pmet_HMR_0668 [cytosol] → 1-acylglycerol-LD-PI pool [cytosol] + fatty acid-LD-PI pool [cytosol] | several | - | LIPE | -
HMR_0668No3: (No3) | 3.1095e-08 prot_Q9Y5X9 [extracellular] + pmet_HMR_0668 [cytosol] → 1-acylglycerol-LD-PI pool [cytosol] + fatty acid-LD-PI pool [cytosol] | several | - | LIPG | -
HMR_0668No4: (No4) | 3.1095e-08 prot_P22760 [extracellular] + pmet_HMR_0668 [cytosol] → 1-acylglycerol-LD-PI pool [cytosol] + fatty acid-LD-PI pool [cytosol] | several | - | AADAC | -
HMR_0668No5: (No5) | 4.2735e-08 prot_Q9Y4D2 [extracellular] + pmet_HMR_0668 [cytosol] → 1-acylglycerol-LD-PI pool [cytosol] + fatty acid-LD-PI pool [cytosol] | several | - | DAGLA | -
HMR_0668No6: (No6) | 4.2735e-08 prot_Q8NCG7 [extracellular] + pmet_HMR_0668 [cytosol] → 1-acylglycerol-LD-PI pool [cytosol] + fatty acid-LD-PI pool [cytosol] | several | - | DAGLB | -
HMR_0668No7: (No7) | 3.1095e-08 prot_Q96AD5 [extracellular] + pmet_HMR_0668 [cytosol] → 1-acylglycerol-LD-PI pool [cytosol] + fatty acid-LD-PI pool [cytosol] | several | - | PNPLA2 | -
HMR_0668No8: (No8) | 3.1095e-08 prot_P54317 [extracellular] + pmet_HMR_0668 [cytosol] → 1-acylglycerol-LD-PI pool [cytosol] + fatty acid-LD-PI pool [cytosol] | several | - | PNLIPRP2 | -
arm_HMR_0669: (arm) | 1,2-diacylglycerol-LD-PC pool + H2O → pmet_HMR_0669 | cytosol | - | PNPLA4 or LIPE or LIPG or AADAC or DAGLA or DAGLB or PNPLA2 or PNLIPRP2 | -
HMR_0669No1: (No1) | 3.1095e-08 prot_P41247 [extracellular] + pmet_HMR_0669 [cytosol] → 1-acylglycerol-LD-PC pool [cytosol] + fatty acid-LD-PC pool [cytosol] | several | - | PNPLA4 | -
arm_HMR_0680: (arm) | 1-acylglycerol-LD-PC pool + H2O → pmet_HMR_0680 | cytosol | - | MGLL or ABHD12 or ABHD6 | -
HMR_0680No1: (No1) | 0.00024582 prot_Q99685 [extracellular] + pmet_HMR_0680 [cytosol] → fatty acid-LD-PC pool [cytosol] + glycerol [cytosol] | several | - | MGLL | -
HMR_0680No2: (No2) | 0.00024582 prot_Q8N2K0 [extracellular] + pmet_HMR_0680 [cytosol] → fatty acid-LD-PC pool [cytosol] + glycerol [cytosol] | several | - | ABHD12 | -
HMR_0680No3: (No3) | 0.00024582 prot_Q9BV23 [extracellular] + pmet_HMR_0680 [cytosol] → fatty acid-LD-PC pool [cytosol] + glycerol [cytosol] | several | - | ABHD6 | -
HMR_0669No2: (No2) | 3.4722e-07 prot_Q05469 [extracellular] + pmet_HMR_0669 [cytosol] → 1-acylglycerol-LD-PC pool [cytosol] + fatty acid-LD-PC pool [cytosol] | several | - | LIPE | -
HMR_0669No3: (No3) | 3.1095e-08 prot_Q9Y5X9 [extracellular] + pmet_HMR_0669 [cytosol] → 1-acylglycerol-LD-PC pool [cytosol] + fatty acid-LD-PC pool [cytosol] | several | - | LIPG | -
HMR_0669No4: (No4) | 3.1095e-08 prot_P22760 [extracellular] + pmet_HMR_0669 [cytosol] → 1-acylglycerol-LD-PC pool [cytosol] + fatty acid-LD-PC pool [cytosol] | several | - | AADAC | -
HMR_0669No5: (No5) | 4.2735e-08 prot_Q9Y4D2 [extracellular] + pmet_HMR_0669 [cytosol] → 1-acylglycerol-LD-PC pool [cytosol] + fatty acid-LD-PC pool [cytosol] | several | - | DAGLA | -
HMR_0669No6: (No6) | 4.2735e-08 prot_Q8NCG7 [extracellular] + pmet_HMR_0669 [cytosol] → 1-acylglycerol-LD-PC pool [cytosol] + fatty acid-LD-PC pool [cytosol] | several | - | DAGLB | -
HMR_0669No7: (No7) | 3.1095e-08 prot_Q96AD5 [extracellular] + pmet_HMR_0669 [cytosol] → 1-acylglycerol-LD-PC pool [cytosol] + fatty acid-LD-PC pool [cytosol] | several | - | PNPLA2 | -
HMR_0669No8: (No8) | 3.1095e-08 prot_P54317 [extracellular] + pmet_HMR_0669 [cytosol] → 1-acylglycerol-LD-PC pool [cytosol] + fatty acid-LD-PC pool [cytosol] | several | - | PNLIPRP2 | -
arm_HMR_0670: (arm) | 1,2-diacylglycerol-LD-PE pool + H2O → pmet_HMR_0670 | cytosol | - | PNPLA4 or LIPE or LIPG or AADAC or DAGLA or DAGLB or PNPLA2 or PNLIPRP2 | -
HMR_0670No1: (No1) | 3.1095e-08 prot_P41247 [extracellular] + pmet_HMR_0670 [cytosol] → 1-acylglycerol-LD-PE pool [cytosol] + fatty acid-LD-PE pool [cytosol] | several | - | PNPLA4 | -
arm_HMR_0681: (arm) | 1-acylglycerol-LD-PE pool + H2O → pmet_HMR_0681 | cytosol | - | MGLL or ABHD12 or ABHD6 | -
HMR_0681No1: (No1) | 0.00024582 prot_Q99685 [extracellular] + pmet_HMR_0681 [cytosol] → fatty acid-LD-PE pool [cytosol] + glycerol [cytosol] | several | - | MGLL | -
HMR_0681No2: (No2) | 0.00024582 prot_Q8N2K0 [extracellular] + pmet_HMR_0681 [cytosol] → fatty acid-LD-PE pool [cytosol] + glycerol [cytosol] | several | - | ABHD12 | -
HMR_0681No3: (No3) | 0.00024582 prot_Q9BV23 [extracellular] + pmet_HMR_0681 [cytosol] → fatty acid-LD-PE pool [cytosol] + glycerol [cytosol] | several | - | ABHD6 | -
HMR_0670No2: (No2) | 3.4722e-07 prot_Q05469 [extracellular] + pmet_HMR_0670 [cytosol] → 1-acylglycerol-LD-PE pool [cytosol] + fatty acid-LD-PE pool [cytosol] | several | - | LIPE | -
HMR_0670No3: (No3) | 3.1095e-08 prot_Q9Y5X9 [extracellular] + pmet_HMR_0670 [cytosol] → 1-acylglycerol-LD-PE pool [cytosol] + fatty acid-LD-PE pool [cytosol] | several | - | LIPG | -
HMR_0670No4: (No4) | 3.1095e-08 prot_P22760 [extracellular] + pmet_HMR_0670 [cytosol] → 1-acylglycerol-LD-PE pool [cytosol] + fatty acid-LD-PE pool [cytosol] | several | - | AADAC | -
HMR_0670No5: (No5) | 4.2735e-08 prot_Q9Y4D2 [extracellular] + pmet_HMR_0670 [cytosol] → 1-acylglycerol-LD-PE pool [cytosol] + fatty acid-LD-PE pool [cytosol] | several | - | DAGLA | -
HMR_0670No6: (No6) | 4.2735e-08 prot_Q8NCG7 [extracellular] + pmet_HMR_0670 [cytosol] → 1-acylglycerol-LD-PE pool [cytosol] + fatty acid-LD-PE pool [cytosol] | several | - | DAGLB | -
HMR_0670No7: (No7) | 3.1095e-08 prot_Q96AD5 [extracellular] + pmet_HMR_0670 [cytosol] → 1-acylglycerol-LD-PE pool [cytosol] + fatty acid-LD-PE pool [cytosol] | several | - | PNPLA2 | -
HMR_0670No8: (No8) | 3.1095e-08 prot_P54317 [extracellular] + pmet_HMR_0670 [cytosol] → 1-acylglycerol-LD-PE pool [cytosol] + fatty acid-LD-PE pool [cytosol] | several | - | PNLIPRP2 | -
arm_HMR_0671: (arm) | 1,2-diacylglycerol-LD-PS pool + H2O → pmet_HMR_0671 | cytosol | - | PNPLA4 or LIPE or LIPG or AADAC or DAGLA or DAGLB or PNPLA2 or PNLIPRP2 | -
HMR_0671No1: (No1) | 3.1095e-08 prot_P41247 [extracellular] + pmet_HMR_0671 [cytosol] → 1-acylglycerol-LD-PS pool [cytosol] + fatty acid-LD-PS pool [cytosol] | several | - | PNPLA4 | -
arm_HMR_0682: (arm) | 1-acylglycerol-LD-PS pool + H2O → pmet_HMR_0682 | cytosol | - | MGLL or ABHD12 or ABHD6 | -
HMR_0682No1: (No1) | 0.00024582 prot_Q99685 [extracellular] + pmet_HMR_0682 [cytosol] → fatty acid-LD-PS pool [cytosol] + glycerol [cytosol] | several | - | MGLL | -
HMR_0682No2: (No2) | 0.00024582 prot_Q8N2K0 [extracellular] + pmet_HMR_0682 [cytosol] → fatty acid-LD-PS pool [cytosol] + glycerol [cytosol] | several | - | ABHD12 | -
HMR_0682No3: (No3) | 0.00024582 prot_Q9BV23 [extracellular] + pmet_HMR_0682 [cytosol] → fatty acid-LD-PS pool [cytosol] + glycerol [cytosol] | several | - | ABHD6 | -
HMR_0671No2: (No2) | 3.4722e-07 prot_Q05469 [extracellular] + pmet_HMR_0671 [cytosol] → 1-acylglycerol-LD-PS pool [cytosol] + fatty acid-LD-PS pool [cytosol] | several | - | LIPE | -
HMR_0671No3: (No3) | 3.1095e-08 prot_Q9Y5X9 [extracellular] + pmet_HMR_0671 [cytosol] → 1-acylglycerol-LD-PS pool [cytosol] + fatty acid-LD-PS pool [cytosol] | several | - | LIPG | -
HMR_0671No4: (No4) | 3.1095e-08 prot_P22760 [extracellular] + pmet_HMR_0671 [cytosol] → 1-acylglycerol-LD-PS pool [cytosol] + fatty acid-LD-PS pool [cytosol] | several | - | AADAC | -
HMR_0671No5: (No5) | 4.2735e-08 prot_Q9Y4D2 [extracellular] + pmet_HMR_0671 [cytosol] → 1-acylglycerol-LD-PS pool [cytosol] + fatty acid-LD-PS pool [cytosol] | several | - | DAGLA | -
HMR_0671No6: (No6) | 4.2735e-08 prot_Q8NCG7 [extracellular] + pmet_HMR_0671 [cytosol] → 1-acylglycerol-LD-PS pool [cytosol] + fatty acid-LD-PS pool [cytosol] | several | - | DAGLB | -
HMR_0671No7: (No7) | 3.1095e-08 prot_Q96AD5 [extracellular] + pmet_HMR_0671 [cytosol] → 1-acylglycerol-LD-PS pool [cytosol] + fatty acid-LD-PS pool [cytosol] | several | - | PNPLA2 | -
HMR_0671No8: (No8) | 3.1095e-08 prot_P54317 [extracellular] + pmet_HMR_0671 [cytosol] → 1-acylglycerol-LD-PS pool [cytosol] + fatty acid-LD-PS pool [cytosol] | several | - | PNLIPRP2 | -
arm_HMR_0672: (arm) | 1,2-diacylglycerol-LD-SM pool + H2O → pmet_HMR_0672 | cytosol | - | PNPLA4 or LIPE or LIPG or AADAC or DAGLA or DAGLB or PNPLA2 or PNLIPRP2 | -
HMR_0672No1: (No1) | 3.1095e-08 prot_P41247 [extracellular] + pmet_HMR_0672 [cytosol] → 1-acylglycerol-LD-SM pool [cytosol] + fatty acid-LD-SM pool [cytosol] | several | - | PNPLA4 | -
arm_HMR_0684: (arm) | 1-acylglycerol-LD-SM pool + H2O → pmet_HMR_0684 | cytosol | - | MGLL or ABHD12 or ABHD6 | -
HMR_0684No1: (No1) | 0.00024582 prot_Q99685 [extracellular] + pmet_HMR_0684 [cytosol] → fatty acid-LD-SM pool [cytosol] + glycerol [cytosol] | several | - | MGLL | -
HMR_0684No2: (No2) | 0.00024582 prot_Q8N2K0 [extracellular] + pmet_HMR_0684 [cytosol] → fatty acid-LD-SM pool [cytosol] + glycerol [cytosol] | several | - | ABHD12 | -
HMR_0684No3: (No3) | 0.00024582 prot_Q9BV23 [extracellular] + pmet_HMR_0684 [cytosol] → fatty acid-LD-SM pool [cytosol] + glycerol [cytosol] | several | - | ABHD6 | -
HMR_0672No2: (No2) | 3.4722e-07 prot_Q05469 [extracellular] + pmet_HMR_0672 [cytosol] → 1-acylglycerol-LD-SM pool [cytosol] + fatty acid-LD-SM pool [cytosol] | several | - | LIPE | -
HMR_0672No3: (No3) | 3.1095e-08 prot_Q9Y5X9 [extracellular] + pmet_HMR_0672 [cytosol] → 1-acylglycerol-LD-SM pool [cytosol] + fatty acid-LD-SM pool [cytosol] | several | - | LIPG | -
HMR_0672No4: (No4) | 3.1095e-08 prot_P22760 [extracellular] + pmet_HMR_0672 [cytosol] → 1-acylglycerol-LD-SM pool [cytosol] + fatty acid-LD-SM pool [cytosol] | several | - | AADAC | -
HMR_0672No5: (No5) | 4.2735e-08 prot_Q9Y4D2 [extracellular] + pmet_HMR_0672 [cytosol] → 1-acylglycerol-LD-SM pool [cytosol] + fatty acid-LD-SM pool [cytosol] | several | - | DAGLA | -
HMR_0672No6: (No6) | 4.2735e-08 prot_Q8NCG7 [extracellular] + pmet_HMR_0672 [cytosol] → 1-acylglycerol-LD-SM pool [cytosol] + fatty acid-LD-SM pool [cytosol] | several | - | DAGLB | -
HMR_0672No7: (No7) | 3.1095e-08 prot_Q96AD5 [extracellular] + pmet_HMR_0672 [cytosol] → 1-acylglycerol-LD-SM pool [cytosol] + fatty acid-LD-SM pool [cytosol] | several | - | PNPLA2 | -
HMR_0672No8: (No8) | 3.1095e-08 prot_P54317 [extracellular] + pmet_HMR_0672 [cytosol] → 1-acylglycerol-LD-SM pool [cytosol] + fatty acid-LD-SM pool [cytosol] | several | - | PNLIPRP2 | -
HMR_7588No1: (No1) | acyl-CoA-LD-TG2 pool [cytosol] + DHAP [cytosol] + 0.08813 prot_O15228 [extracellular] → acylglycerone-phosphate [cytosol] + CoA [cytosol] | several | - | GNPAT | -
arm_HMR_0604: (arm) | 1,2-diacylglycerol-LD-TAG pool + ATP → pmet_HMR_0604 | cytosol | - | DGKA or DGKD or DGKH or DGKQ or DGKZ or DGKE or DGKK | -
HMR_0604No1: (No1) | pmet_HMR_0604 [cytosol] + 1.2077e-05 prot_P23743 [extracellular] → ADP [cytosol] + H+ [cytosol] + phosphatidate-LD-TAG pool [cytosol] | several | - | DGKA | -
HMR_0604No2: (No2) | pmet_HMR_0604 [cytosol] + 1.2077e-05 prot_Q16760 [extracellular] → ADP [cytosol] + H+ [cytosol] + phosphatidate-LD-TAG pool [cytosol] | several | - | DGKD | -
HMR_0604No3: (No3) | pmet_HMR_0604 [cytosol] + 1.2077e-05 prot_Q86XP1 [extracellular] → ADP [cytosol] + H+ [cytosol] + phosphatidate-LD-TAG pool [cytosol] | several | - | DGKH | -
HMR_0604No4: (No4) | pmet_HMR_0604 [cytosol] + 1.2077e-05 prot_P52824 [extracellular] → ADP [cytosol] + H+ [cytosol] + phosphatidate-LD-TAG pool [cytosol] | several | - | DGKQ | -
HMR_0604No5: (No5) | pmet_HMR_0604 [cytosol] + 1.2077e-05 prot_Q13574 [extracellular] → ADP [cytosol] + H+ [cytosol] + phosphatidate-LD-TAG pool [cytosol] | several | - | DGKZ | -
HMR_0604No6: (No6) | pmet_HMR_0604 [cytosol] + 1.2077e-05 prot_P52429 [extracellular] → ADP [cytosol] + H+ [cytosol] + phosphatidate-LD-TAG pool [cytosol] | several | - | DGKE | -
HMR_0604No7: (No7) | pmet_HMR_0604 [cytosol] + 1.2077e-05 prot_Q5KSL6 [extracellular] → ADP [cytosol] + H+ [cytosol] + phosphatidate-LD-TAG pool [cytosol] | several | - | DGKK | -
arm_HMR_0605: (arm) | 1,2-diacylglycerol-LD-TAG pool + acyl-CoA-LD-TG3 pool → pmet_HMR_0605 | cytosol | - | DGAT2 or MOGAT3 or DGAT1 | -
HMR_0605No1: (No1) | pmet_HMR_0605 [cytosol] + 0.031746 prot_Q96PD7 [extracellular] → CoA [cytosol] + TAG-LD pool [cytosol] | several | - | DGAT2 | -
arm_HMR_0665: (arm) | H2O + TAG-LD pool → pmet_HMR_0665 | cytosol | - | PNPLA4 or LIPE or LIPG or AADAC or DAGLA or DAGLB or PNPLA2 or PNLIPRP2 | -
HMR_0665No1: (No1) | 3.1095e-08 prot_P41247 [extracellular] + pmet_HMR_0665 [cytosol] → 1,2-diacylglycerol-LD-TAG pool [cytosol] + fatty acid-LD-TG3 pool [cytosol] | several | - | PNPLA4 | -
arm_HMR_0667: (arm) | 1,2-diacylglycerol-LD-TAG pool + H2O → pmet_HMR_0667 | cytosol | - | PNPLA4 or LIPE or LIPG or AADAC or DAGLA or DAGLB or PNPLA2 or PNLIPRP2 | -
HMR_0667No1: (No1) | 3.1095e-08 prot_P41247 [extracellular] + pmet_HMR_0667 [cytosol] → 1-acylglycerol-LD-TG1 pool [cytosol] + fatty acid-LD-TG2 pool [cytosol] | several | - | PNPLA4 | -
arm_HMR_0679: (arm) | 1-acylglycerol-LD-TG1 pool + H2O → pmet_HMR_0679 | cytosol | - | MGLL or ABHD12 or ABHD6 | -
HMR_0679No1: (No1) | 0.00024582 prot_Q99685 [extracellular] + pmet_HMR_0679 [cytosol] → fatty acid-LD-TG1 pool [cytosol] + glycerol [cytosol] | several | - | MGLL | -
HMR_0679No2: (No2) | 0.00024582 prot_Q8N2K0 [extracellular] + pmet_HMR_0679 [cytosol] → fatty acid-LD-TG1 pool [cytosol] + glycerol [cytosol] | several | - | ABHD12 | -
HMR_0679No3: (No3) | 0.00024582 prot_Q9BV23 [extracellular] + pmet_HMR_0679 [cytosol] → fatty acid-LD-TG1 pool [cytosol] + glycerol [cytosol] | several | - | ABHD6 | -
HMR_0667No2: (No2) | 3.4722e-07 prot_Q05469 [extracellular] + pmet_HMR_0667 [cytosol] → 1-acylglycerol-LD-TG1 pool [cytosol] + fatty acid-LD-TG2 pool [cytosol] | several | - | LIPE | -
HMR_0667No3: (No3) | 3.1095e-08 prot_Q9Y5X9 [extracellular] + pmet_HMR_0667 [cytosol] → 1-acylglycerol-LD-TG1 pool [cytosol] + fatty acid-LD-TG2 pool [cytosol] | several | - | LIPG | -
HMR_0667No4: (No4) | 3.1095e-08 prot_P22760 [extracellular] + pmet_HMR_0667 [cytosol] → 1-acylglycerol-LD-TG1 pool [cytosol] + fatty acid-LD-TG2 pool [cytosol] | several | - | AADAC | -
HMR_0667No5: (No5) | 4.2735e-08 prot_Q9Y4D2 [extracellular] + pmet_HMR_0667 [cytosol] → 1-acylglycerol-LD-TG1 pool [cytosol] + fatty acid-LD-TG2 pool [cytosol] | several | - | DAGLA | -
HMR_0667No6: (No6) | 4.2735e-08 prot_Q8NCG7 [extracellular] + pmet_HMR_0667 [cytosol] → 1-acylglycerol-LD-TG1 pool [cytosol] + fatty acid-LD-TG2 pool [cytosol] | several | - | DAGLB | -
HMR_0667No7: (No7) | 3.1095e-08 prot_Q96AD5 [extracellular] + pmet_HMR_0667 [cytosol] → 1-acylglycerol-LD-TG1 pool [cytosol] + fatty acid-LD-TG2 pool [cytosol] | several | - | PNPLA2 | -
HMR_0667No8: (No8) | 3.1095e-08 prot_P54317 [extracellular] + pmet_HMR_0667 [cytosol] → 1-acylglycerol-LD-TG1 pool [cytosol] + fatty acid-LD-TG2 pool [cytosol] | several | - | PNLIPRP2 | -
HMR_0665No2: (No2) | 3.4722e-07 prot_Q05469 [extracellular] + pmet_HMR_0665 [cytosol] → 1,2-diacylglycerol-LD-TAG pool [cytosol] + fatty acid-LD-TG3 pool [cytosol] | several | - | LIPE | -
HMR_0665No3: (No3) | 3.1095e-08 prot_Q9Y5X9 [extracellular] + pmet_HMR_0665 [cytosol] → 1,2-diacylglycerol-LD-TAG pool [cytosol] + fatty acid-LD-TG3 pool [cytosol] | several | - | LIPG | -
HMR_0665No4: (No4) | 3.1095e-08 prot_P22760 [extracellular] + pmet_HMR_0665 [cytosol] → 1,2-diacylglycerol-LD-TAG pool [cytosol] + fatty acid-LD-TG3 pool [cytosol] | several | - | AADAC | -
HMR_0665No5: (No5) | 4.2735e-08 prot_Q9Y4D2 [extracellular] + pmet_HMR_0665 [cytosol] → 1,2-diacylglycerol-LD-TAG pool [cytosol] + fatty acid-LD-TG3 pool [cytosol] | several | - | DAGLA | -
HMR_0665No6: (No6) | 4.2735e-08 prot_Q8NCG7 [extracellular] + pmet_HMR_0665 [cytosol] → 1,2-diacylglycerol-LD-TAG pool [cytosol] + fatty acid-LD-TG3 pool [cytosol] | several | - | DAGLB | -
HMR_0665No7: (No7) | 3.1095e-08 prot_Q96AD5 [extracellular] + pmet_HMR_0665 [cytosol] → 1,2-diacylglycerol-LD-TAG pool [cytosol] + fatty acid-LD-TG3 pool [cytosol] | several | - | PNPLA2 | -
HMR_0665No8: (No8) | 3.1095e-08 prot_P54317 [extracellular] + pmet_HMR_0665 [cytosol] → 1,2-diacylglycerol-LD-TAG pool [cytosol] + fatty acid-LD-TG3 pool [cytosol] | several | - | PNLIPRP2 | -
HMR_0605No2: (No2) | pmet_HMR_0605 [cytosol] + 0.031746 prot_Q86VF5 [extracellular] → CoA [cytosol] + TAG-LD pool [cytosol] | several | - | MOGAT3 | -
HMR_0605No3: (No3) | pmet_HMR_0605 [cytosol] + 0.031746 prot_O75907 [extracellular] → CoA [cytosol] + TAG-LD pool [cytosol] | several | - | DGAT1 | -